tRNA charging in an organism or community that the file does not name
Subsystem of bin_016 (David-Lee86/min-com-choc), a genome-scale metabolic model of an organism or community that the file does not name. It holds 21 reactions and 30 genes.

- a tRNAIle + L-isoleucine + ATP => an L-isoleucyl-[tRNAIle] + diphosphate + AMP in the cytosol. ISOLEUCINE--TRNA-LIGASE-RXN, encoded by (bin_016_contig19_16451_17119_-) or (bin_016_contig19_17154_19253_-).
- L-lysine + a tRNALys + ATP => an L-lysyl-[tRNALys] + diphosphate + AMP in the cytosol. L-lysine-transfer RNA ligase, encoded by bin_016_contig42_4617_6086_-.
- tRNAAsn + L-asparagine + ATP => an L-asparaginyl-[tRNAAsn] + diphosphate + AMP in the cytosol. ASPARAGINE--TRNA-LIGASE-RXN, encoded by bin_016_contig15_20695_22005_+.
- tRNAasp + L-aspartate + ATP => an L-aspartyl-[tRNAasp] + diphosphate + AMP in the cytosol. ASPARTATE--TRNA-LIGASE-RXN, encoded by (bin_016_contig5_1458_1928_+) or (bin_016_contig5_1999_3234_+).
- a tRNAHis + L-histidine + ATP => an L-histidyl-[tRNAHis] + diphosphate + AMP in the cytosol. HISTIDINE--TRNA-LIGASE-RXN, encoded by (bin_016_contig5_634_921_+) or (bin_016_contig5_1156_1455_+) or (bin_016_contig5_156_686_+).
- a tRNAGly + glycine + ATP => a glycyl-[tRNAGly] + diphosphate + AMP in the cytosol. GLYCINE--TRNA-LIGASE-RXN, encoded by (bin_016_contig5_10956_11597_+) or (bin_016_contig5_11563_12996_+) or (bin_016_contig5_9989_10720_+).
- a tRNAVal + L-valine + ATP => an L-valyl-[tRNAVal] + diphosphate + AMP in the cytosol. L-valine:tRNAVal ligase (AMP-forming), encoded by (bin_016_contig33_45601_46500_-) or (bin_016_contig33_45285_45608_-) or (bin_016_contig33_43784_44251_-) or (bin_016_contig33_44280_45044_-).
- a tRNAArg + L-arginine + ATP => an L-arginyl-[tRNAArg] + diphosphate + AMP in the cytosol. ARGININE--TRNA-LIGASE-RXN, encoded by (bin_016_contig16_1912_2307_+) or (bin_016_contig16_2204_2581_+) or (bin_016_contig16_891_1598_+) or (bin_016_contig16_1626_1793_+).
- a tRNAPhe + L-phenylalanine + ATP => an L-phenylalanyl-[tRNAPhe] + diphosphate + AMP in the cytosol. L-phenylalanine:tRNAPhe ligase (AMP-forming), encoded by (bin_016_contig55_15677_17803_-) or (bin_016_contig55_15390_15572_-) or (bin_016_contig55_17814_18860_-).
- a tRNAAla + L-alanine + ATP => an L-alanyl-[tRNAAla] + diphosphate + AMP in the cytosol. ALANINE--TRNA-LIGASE-RXN, encoded by (bin_016_contig33_9079_11190_-) or (bin_016_contig33_11187_11723_-).
- a tRNACys + L-cysteine + ATP => an L-cysteinyl-[tRNACys] + diphosphate + AMP in the cytosol. CYSTEINE--TRNA-LIGASE-RXN, encoded by bin_016_contig53_59904_61313_+.
- a tRNAPro + L-proline + ATP => an L-prolyl-[tRNAPro] + diphosphate + AMP in the cytosol. L-proline:tRNAPro ligase (AMP-forming), encoded by (bin_016_contig40_28350_29504_-) or (bin_016_contig40_29682_30074_-) or (bin_016_contig40_29515_29868_-).
- a tRNAGln + L-glutamine + ATP => an L-glutaminyl-[tRNAGln] + diphosphate + AMP in the cytosol. GlnRS, no gene assigned.
- a tRNAglu + L-glutamate + ATP => an L-glutamyl-[tRNAGlu] + diphosphate + AMP in the cytosol. Glutamate--tRNA ligase, no gene assigned.
- a tRNATyr + L-tyrosine + ATP => an L-tyrosyl-[tRNATyr] + diphosphate + AMP in the cytosol. L-tyrosine:tRNATyr ligase (AMP-forming), no gene assigned.
- L-tryptophan + a tRNATrp + ATP => AMP + diphosphate + an L-tryptophanyl-[tRNATrp] in the cytosol. L-tryptophan-tRNATrp ligase (AMP-forming), no gene assigned.
- a tRNAThr + L-threonine + ATP => an L-threonyl-[tRNAThr] + diphosphate + AMP in the cytosol. L-threonine:tRNAThr ligase (AMP-forming), no gene assigned.
- a tRNAser + L-serine + ATP => an L-seryl-[tRNAser] + diphosphate + AMP in the cytosol. L-serine:tRNASer ligase (AMP-forming), no gene assigned.
- elongator tRNAMet + L-methionine + ATP => an L-methionyl-[elongator tRNAMet] + diphosphate + AMP in the cytosol. L-methionine:tRNAMet ligase (AMP-forming), no gene assigned.
- initiator tRNAMet + L-methionine + ATP => an L-methionyl-[initiator tRNAMet] + diphosphate + AMP in the cytosol. RXN-16165, no gene assigned.
- a tRNALeu + L-leucine + ATP => an L-leucyl-[tRNALeu] + diphosphate + AMP in the cytosol. L-leucine:tRNALeu ligase (AMP-forming), encoded by bin_016_contig46_42885_45305_-.

Genes: bin_016_contig19_16451_17119_-, bin_016_contig19_17154_19253_-, bin_016_contig42_4617_6086_-, bin_016_contig15_20695_22005_+, bin_016_contig5_1458_1928_+, bin_016_contig5_1999_3234_+, bin_016_contig5_634_921_+, bin_016_contig5_1156_1455_+, bin_016_contig5_156_686_+, bin_016_contig5_10956_11597_+, bin_016_contig5_11563_12996_+, bin_016_contig5_9989_10720_+, bin_016_contig33_45601_46500_-, bin_016_contig33_45285_45608_-, bin_016_contig33_43784_44251_-, bin_016_contig33_44280_45044_-, bin_016_contig16_1912_2307_+, bin_016_contig16_2204_2581_+, bin_016_contig16_891_1598_+, bin_016_contig16_1626_1793_+, bin_016_contig55_15677_17803_-, bin_016_contig55_15390_15572_-, bin_016_contig55_17814_18860_-, bin_016_contig33_9079_11190_-, bin_016_contig33_11187_11723_-, bin_016_contig53_59904_61313_+, bin_016_contig40_28350_29504_-, bin_016_contig40_29682_30074_-, bin_016_contig40_29515_29868_-, bin_016_contig46_42885_45305_-